# Cardiolipin Biosynthesis CL(a-13:0/a-21:0/i-14:0/i-22:0) (SMP0044771, PW045675)

Organism: Homo sapiens
Category: Disease

## Summary
Cardiolipin (CL) is an important component of the inner mitochondrial membrane where it constitutes about 20% of the total lipid composition. It is essential for the optimal function of numerous enzymes that are involved in mitochondrial energy metabolism. (Wikipedia) Cardiolipin biosynthesis occurs mainly in the mitochondria, but there also exists an alternative synthesis route for CDP-diacylglycerol that takes place in the endoplasmic reticulum. This second route may supplement this pathway. All membrane-localized enzymes are coloured dark green in the image. First, dihydroxyacetone phosphate (or glycerone phosphate) from glycolysis is used by the cytosolic enzyme glycerol-3-phosphate dehydrogenase [NAD(+)] to synthesize sn-glycerol 3-phosphate. Second, the mitochondrial outer membrane enzyme glycerol-3-phosphate acyltransferase esterifies an acyl-group to the sn-1 position of sn-glycerol 3-phosphate to form 1-acyl-sn-glycerol 3-phosphate (lysophosphatidic acid or LPA). Third, the enzyme 1-acyl-sn-glycerol-3-phosphate acyltransferase converts LPA into phosphatidic acid (PA or 1,2-diacyl-sn-glycerol 3-phosphate) by esterifying an acyl-group to the sn-2 position of the glycerol backbone. PA is then transferred to the inner mitochondrial membrane to continue cardiolipin synthesis. Fourth, magnesium-dependent phosphatidate cytidylyltransferase catalyzes the conversion of PA into CDP-diacylglycerol. Fifth, CDP-diacylglycerol--glycerol-3-phosphate 3-phosphatidyltransferase synthesizes phosphatidylglycerophosphate (PGP). Sixth, phosphatidylglycerophosphatase and protein-tyrosine phosphatase dephosphorylates PGP to form phosphatidylglycerol (PG). Last, cardiolipin synthase catalyzes the synthesis of cardiolipin by transferring a phosphatidyl group from a second CDP-diacylglycerol to PG. It requires a divalent metal cation cofactor. Newly synthesized cardiolipins undergo remodeling, a process carried out by the enzyme tafazzin. A mutated tafazzin gene disrupts this post-synthetic remodeling and causes Barth syndrome (BTHS), an X-linked human disease (PMID: 16973164). BTHS patients seem to lack acyl specificity and consequently, many potential cardiolipin species can exist (PMID: 16226238).

## Reactions and transport
1. NADH + Dihydroxyacetone phosphate + Hydrogen Ion => NAD + Glycerol 3-phosphate; catalyst: Glycerol-3-phosphate dehydrogenase [NAD(+)], cytoplasmic (GPD1)
2. Anteisotridecanoyl-CoA + Glycerol 3-phosphate => Coenzyme A + LPA(a-13:0/0:0); catalyst: Glycerol-3-phosphate acyltransferase 1, mitochondrial (GPAM)
3. Anteisoheneicosanoyl-CoA + LPA(a-13:0/0:0) => Coenzyme A + PA(a-13:0/a-21:0); catalyst: 1-acyl-sn-glycerol-3-phosphate acyltransferase epsilon (AGPAT5)
4. Cytidine triphosphate + PA(a-13:0/a-21:0) => CDP-DG(a-13:0/a-21:0) + Pyrophosphate; catalyst: Phosphatidate cytidylyltransferase 2 (CDS2); EC 2.7.7.41
5. CDP-DG(a-13:0/a-21:0) + Glycerol 3-phosphate => Cytidine monophosphate + PGP(a-13:0/a-21:0); catalyst: CDP-diacylglycerol--glycerol-3-phosphate 3-phosphatidyltransferase, mitochondrial (PGS1); EC 2.7.8.5
6. PGP(a-13:0/a-21:0) + Water => PG(a-13:0/a-21:0) + Phosphate; catalyst: Phosphatidylglycerophosphatase and protein-tyrosine phosphatase 1 (PTPMT1)
7. PG(a-13:0/a-21:0) + CDP-DG(i-14:0/i-22:0) => Cytidine monophosphate + CL(a-13:0/a-21:0/i-14:0/i-22:0); catalyst: Cardiolipin synthase (CRLS1)

## Linked pathways
Glycolysis via Dihydroxyacetone phosphate

## Proteins
Phosphatidate cytidylyltransferase 2 (CDS2, O95674); Cardiolipin synthase (CRLS1, Q9UJA2); CDP-diacylglycerol--glycerol-3-phosphate 3-phosphatidyltransferase, mitochondrial (PGS1, Q32NB8); Glycerol-3-phosphate acyltransferase 1, mitochondrial (GPAM, Q9HCL2); Glycerol-3-phosphate dehydrogenase [NAD(+)], cytoplasmic (GPD1, P21695); Phosphatidylglycerophosphatase and protein-tyrosine phosphatase 1 (PTPMT1, Q8WUK0); 1-acyl-sn-glycerol-3-phosphate acyltransferase epsilon (AGPAT5, Q9NUQ2)

## Metabolites
Anteisoheneicosanoyl-CoA; Anteisotridecanoyl-CoA; CDP-DG(a-13:0/a-21:0); CDP-DG(i-14:0/i-22:0); CL(a-13:0/a-21:0/i-14:0/i-22:0); Coenzyme A; Cytidine monophosphate; Cytidine triphosphate; Dihydroxyacetone phosphate; Glycerol 3-phosphate; Hydrogen Ion; LPA(a-13:0/0:0); NAD; NADH; PA(a-13:0/a-21:0); PG(a-13:0/a-21:0); PGP(a-13:0/a-21:0); Phosphate; Pyrophosphate; Water

## References
PMID 16678169, PMID 21173190, PMID 22409430, PMID 18238778, PMID 16460752, PMID 24549054, PMID 7772607, PMID 14702039, PMID 17974005